Folate Metabolism in Silanimonas lenta DSM 16282
Subsystem of EMBL GEMs Silanimonas lenta DSM 16282, a genome-scale metabolic model of Silanimonas lenta DSM 16282. It holds 12 reactions and 13 genes.
The model file names no subsystems; reactions are grouped by the subsystem or pathway that their identifiers have in BiGG, VMH, KEGG or MetaCyc, so a group may be only a fragment of its pathway.

- 2-Amino-4-hydroxy-6-(erythro-1,2,3-trihydroxypropyl)dihydropteridine triphosphate + 3 H2O -> Dihydroneopterin + 2 H+ + 3 Phosphate in the cytosol. Alkaline phosphatase  Dihydroneopterin (EC 3.1.3.1), encoded by WP_084628132.1.
- Glycolaldehyde + H2O + Nicotinamide adenine dinucleotide -> Glycolate + 2 H+ + Nicotinamide adenine dinucleotide - reduced in the cytosol. Glycolaldehyde dehydrogenase (EC 1.2.1.21), no gene assigned.
- Glycine + Nicotinamide adenine dinucleotide + 5,6,7,8-Tetrahydrofolate -> CO2 + 5,10-Methylenetetrahydrofolate + Nicotinamide adenine dinucleotide - reduced + Ammonium in the cytosol. Glycine Cleavage System (EC 2.1.2.10), encoded by (WP_028769646.1 and WP_028769913.1 and WP_028769914.1 and WP_028770060.1) or (WP_028769913.1 and WP_028769914.1 and WP_028770060.1 and WP_028770693.1).
- 5,10-Methylenetetrahydrofolate + Nicotinamide adenine dinucleotide phosphate <-> 5,10-Methenyltetrahydrofolate + Nicotinamide adenine dinucleotide phosphate - reduced in the cytosol. Methylenetetrahydrofolate dehydrogenase (NADP) (EC 1.5.1.5), encoded by WP_028769558.1.
- H2O + 5,10-Methenyltetrahydrofolate <-> 10-Formyltetrahydrofolate + H+ in the cytosol. Methenyltetrahydrofolate cyclohydrolase (EC 3.5.4.9), encoded by WP_028769558.1.
- H2O + 5,10-Methenyltetrahydrofolate -> 5-Formyltetrahydrofolate + H+ in the cytosol. Tetrahydrofolate aminomethyltransferase (EC 2.1.2.10), encoded by WP_028770345.1.
- 5-Formyltetrahydrofolate + H+ -> H2O + 5,10-Methenyltetrahydrofolate in the cytosol. Aminomethyltransferase (EC 2.1.2.10), encoded by WP_051282670.1.
- 2 H+ + 5,10-Methylenetetrahydrofolate + Nicotinamide adenine dinucleotide phosphate - reduced -> 5-Methyltetrahydrofolate + Nicotinamide adenine dinucleotide phosphate in the cytosol. 5 10 methylenetetrahydrofolatereductase  NADPH (EC 1.5.1.20), encoded by WP_028769934.1.
- ATP + 2 Amino 4 hydroxy 6 hydroxymethyl 7 8 dihydropteridine -> AMP + H+ + 2 Amino 4 hydroxy 6 hydroxymethyl 7 8 dihydropteridine diphosphate in the cytosol. 2-amino-4-hydroxy-6-hydroxymethyldihydropteridine diphosphokinase, encoded by WP_028770134.1.
- 4-Aminobenzoate + 2 Amino 4 hydroxy 6 hydroxymethyl 7 8 dihydropteridine diphosphate -> Dihydropteroate + Diphosphate in the cytosol. Dihydropteroate synthase (EC 2.5.1.15), encoded by WP_028770070.1 or WP_028770134.1.
- 7,8-Dihydrofolate + Nicotinamide adenine dinucleotide phosphate <-> Nicotinamide adenine dinucleotide phosphate - reduced + Folate in the cytosol. Dihydrofolate reductase, no gene assigned.
- Nicotinamide adenine dinucleotide phosphate - reduced + Folate -> 7,8-Dihydrofolate + Nicotinamide adenine dinucleotide phosphate in the cytosol. Folate reductase (EC 1.5.1.3), encoded by WP_037412116.1.

Genes: WP_084628132.1, WP_028770070.1, WP_028770134.1, WP_037412116.1, WP_051282670.1, WP_028769646.1, WP_028769913.1, WP_028769914.1, WP_028770060.1, WP_028770693.1, WP_028769558.1, WP_028769934.1, WP_028770345.1